Cardiolipin Biosynthesis CL(18:1(11Z)/16:1(9Z)/18:1(9Z)/20:4(5Z,8Z,11Z,14Z)) (SMP0069931, PW070945)

Organism: Mus musculus
Category: Metabolic
Propagated by homology from PW029349

Reactions:
1. NADH + Dihydroxyacetone phosphate + Hydrogen Ion => NAD + Glycerol 3-phosphate; catalysed by Glycerol-3-phosphate dehydrogenase [NAD(+)], cytoplasmic (Gpd1)
2. Glycerol 3-phosphate + cis-Vaccenoyl-CoA => Coenzyme A + LPA(18:1(11Z)/0:0); catalysed by Glycerol-3-phosphate acyltransferase 1, mitochondrial (Gpam)
3. Palmitoleyl-CoA + LPA(18:1(11Z)/0:0) => Coenzyme A + PA(18:1(11Z)/16:1(9Z)); catalysed by 1-acyl-sn-glycerol-3-phosphate acyltransferase epsilon (Agpat5)
4. Transport: PA(18:1(11Z)/16:1(9Z)) [Mitochondrial Outer Membrane] => PA(18:1(11Z)/16:1(9Z)) [Mitochondrial Inner Membrane]
5. Cytidine triphosphate + PA(18:1(11Z)/16:1(9Z)) => CDP-DG(18:1(11Z)/16:1(9Z)) + Pyrophosphate; catalysed by Phosphatidate cytidylyltransferase 2 (Cds2); EC 2.7.7.41
6. CDP-DG(18:1(11Z)/16:1(9Z)) + Glycerol 3-phosphate => Cytidine monophosphate + PGP(18:1(11Z)/16:1(9Z)); catalysed by CDP-diacylglycerol--glycerol-3-phosphate 3-phosphatidyltransferase, mitochondrial (Pgs1); EC 2.7.8.5
7. Water + PGP(18:1(11Z)/16:1(9Z)) => PG(18:1(11Z)/16:1(9Z)) + Phosphate; catalysed by Phosphatidylglycerophosphatase and protein-tyrosine phosphatase 1 (Ptpmt1)
8. PG(18:1(11Z)/16:1(9Z)) + CDP-DG(18:1(9Z)/20:4(5Z,8Z,11Z,14Z)) => Cytidine monophosphate + CL(18:1(11Z)/16:1(9Z)/18:1(9Z)/20:4(5Z,8Z,11Z,14Z)); catalysed by Cardiolipin synthase (CMP-forming) (Crls1)

Linked pathways:
Glycolysis via Dihydroxyacetone phosphate

Proteins:
Glycerol-3-phosphate acyltransferase 1, mitochondrial (Gpam, Q61586); Phosphatidylglycerophosphatase and protein-tyrosine phosphatase 1 (Ptpmt1, Q66GT5); CDP-diacylglycerol--glycerol-3-phosphate 3-phosphatidyltransferase, mitochondrial (Pgs1, Q8BHF7); Phosphatidate cytidylyltransferase 2 (Cds2, Q99L43); 1-acyl-sn-glycerol-3-phosphate acyltransferase epsilon (Agpat5, Q9D1E8); Cardiolipin synthase (CMP-forming) (Crls1, Q80ZM8); Glycerol-3-phosphate dehydrogenase [NAD(+)], cytoplasmic (Gpd1, P13707)

Metabolites:
CDP-DG(18:1(11Z)/16:1(9Z)); CDP-DG(18:1(9Z)/20:4(5Z,8Z,11Z,14Z)); CL(18:1(11Z)/16:1(9Z)/18:1(9Z)/20:4(5Z,8Z,11Z,14Z)); Coenzyme A; Cytidine monophosphate; Cytidine triphosphate; Dihydroxyacetone phosphate; Glycerol 3-phosphate; Hydrogen Ion; LPA(18:1(11Z)/0:0); NAD; NADH; PA(18:1(11Z)/16:1(9Z)); PG(18:1(11Z)/16:1(9Z)); PGP(18:1(11Z)/16:1(9Z)); Palmitoleyl-CoA; Phosphate; Pyrophosphate; Water; cis-Vaccenoyl-CoA

Description:
Cardiolipin (CL) is an important component of the inner mitochondrial membrane where it constitutes about 20% of the total lipid composition. It is essential for the optimal function of numerous enzymes that are involved in mitochondrial energy metabolism (Wikipedia). Cardiolipin biosynthesis occurs mainly in the mitochondria, but there also exists an alternative synthesis route for CDP-diacylglycerol that takes place in the endoplasmic reticulum. This second route may supplement this pathway. All membrane-localized enzymes are coloured dark green in the image. First, dihydroxyacetone phosphate (or glycerone phosphate) from glycolysis is used by the cytosolic enzyme glycerol-3-phosphate dehydrogenase [NAD(+)] to synthesize sn-glycerol 3-phosphate. Second, the mitochondrial outer membrane enzyme glycerol-3-phosphate acyltransferase esterifies an acyl-group to the sn-1 position of sn-glycerol 3-phosphate to form 1-acyl-sn-glycerol 3-phosphate (lysophosphatidic acid or LPA). Third, the enzyme 1-acyl-sn-glycerol-3-phosphate acyltransferase converts LPA into phosphatidic acid (PA or 1,2-diacyl-sn-glycerol 3-phosphate) by esterifying an acyl-group to the sn-2 position of the glycerol backbone. PA is then transferred to the inner mitochondrial membrane to continue cardiolipin synthesis. Fourth, magnesium-dependent phosphatidate cytidylyltransferase catalyzes the conversion of PA into CDP-diacylglycerol. Fifth, CDP-diacylglycerol--glycerol-3-phosphate 3-phosphatidyltransferase synthesizes phosphatidylglycerophosphate (PGP). Sixth, phosphatidylglycerophosphatase and protein-tyrosine phosphatase dephosphorylates PGP to form phosphatidylglycerol (PG). Last, cardiolipin synthase catalyzes the synthesis of cardiolipin by transferring a phosphatidyl group from a second CDP-diacylglycerol to PG. It requires a divalent metal cation cofactor.

References:
PMID 22409430